Glyoxylate and dicarboxylate metabolism in Corynebacterium diphtheriae bv. mitis
Subsystem of 1806053.29 (emmamglass/PATHGENN), a genome-scale metabolic model of Corynebacterium diphtheriae bv. mitis. It holds 7 reactions and 16 genes.
The model file names no subsystems; reactions are grouped by the subsystem or pathway that their identifiers have in BiGG, VMH, KEGG or MetaCyc, so a group may be only a fragment of its pathway.
The model names genes by KEGG entries, such as cds:CDC7B_1666. These are probably homologs, not this organism's own genes.

- 2-Phosphoglycolate + H2O -> Phosphate + Glycolate in the cytosol. Phosphoglycolate Phosphatase, Glyoxysomal (EC 3.1.3.18), encoded by cds:CDC7B_1666 or cgy:CGLY_10085.
- O2 + Glycolate -> H2O2 + Glyoxalate in the cytosol. (S)-2-Hydroxy-Acid Oxidase (EC 1.1.3.15), encoded by cda:CDHC04_1132 or cdp:CD241_1149 or pbor:BSF38_04437 or ftq:RO31_1351.
- NAD + Glycolate <-> NADH + Glyoxalate + H+ in the cytosol. Glycolate dehydrogenase (NAD) (EC 1.1.1.26, 1.1.1.29, 1.1.99.14), encoded by kro:BVG79_p1000110.
- 2 H2O2 -> 2 H2O + O2 in the cytosol. CAT (EC 1.11.1.21, 1.11.1.6), encoded by cdd:CDCE8392_0235 or rsa:RSal33209_0845.
- Ethylmalonyl-CoA <-> (2R)-ethylmalonyl-CoA in the cytosol. (2S)-ethylmalonyl-CoA epimerase (EC 5.1.99.1), encoded by cdh:CDB402_0932.
- H2O + 10-Formyltetrahydrofolate <-> Formate + H+ + Tetrahydrofolate in the cytosol. Formyltetrahydrofolate Hydrolase (EC 3.5.1.10), encoded by halr:EFA46_002165.
- Glycine + NAD + Tetrahydrofolate <-> 5-10-Methylenetetrahydrofolate + NADH + CO2 + NH3 in the cytosol. Aminomethyltransferase (EC 1.4.4.2, 1.8.1.4, 2.1.2.10), encoded by tpe:Tpen_1824 or ehr:EHR_12850 or cthm:CFE_2278 or age:AA314_08926 or cdp:CD241_0307.

Genes: cda:CDHC04_1132, cdp:CD241_1149, pbor:BSF38_04437, ftq:RO31_1351, cds:CDC7B_1666, cgy:CGLY_10085, tpe:Tpen_1824, ehr:EHR_12850, cthm:CFE_2278, age:AA314_08926, cdp:CD241_0307, cdd:CDCE8392_0235, rsa:RSal33209_0845, kro:BVG79_p1000110, cdh:CDB402_0932, halr:EFA46_002165